Metabolic pathways - Tatumella citrea (part 9 of 9)
KEGG pathway tci01100
Organism: Tatumella citrea (Prokaryotes > Bacteria > Enterobacteria > Tatumella)
The steps and any description are KEGG's general ones. This genome's genes are matched to them by orthology.

## Further reactions
* (S)-Lactaldehyde <=> (S)-Lactate. (S)-Lactaldehyde + NAD+ + H2O <=> (S)-Lactate + NADH + H+ (R01446, EC 1.2.1.22). Catalysed by lactaldehyde dehydrogenase / glycolaldehyde dehydrogenase: A7K98_16610.
* Arachidonate <=> Phosphatidylcholine. Phosphatidylcholine + H2O <=> 1-Acyl-sn-glycero-3-phosphocholine + Arachidonate (R01317, EC 3.1.1.4). Catalysed by phospholipase A1/A2: A7K98_18625.
* Nicotinamide-beta-riboside <=> Nicotinamide. Nicotinamide-beta-riboside + Orthophosphate <=> Nicotinamide + alpha-D-Ribose 1-phosphate (R02294, EC 2.4.2.1). Catalysed by purine-nucleoside phosphorylase: A7K98_03480.
* Nicotinamide-beta-riboside <=> Nicotinamide D-ribonucleotide. Nicotinamide D-ribonucleotide + H2O <=> Nicotinamide-beta-riboside + Orthophosphate (R02323, EC 3.1.3.5). Catalysed by 5'-nucleotidase: A7K98_06085; 5'/3'-nucleotidase: A7K98_04835.
* Nicotinamide D-ribonucleotide <=> NAD+. NAD+ + H2O <=> AMP + Nicotinamide D-ribonucleotide (R00103, EC 3.6.1.22, 3.6.1.9). Catalysed by NAD+ diphosphatase: nudC; nucleoside triphosphate diphosphatase: A7K98_04665.
* Nicotinamide D-ribonucleotide <=> NAD+. ATP + Nicotinamide D-ribonucleotide <=> Diphosphate + NAD+ (R00137, EC 2.7.7.1, 2.7.7.18). Catalysed by nicotinate-nucleotide adenylyltransferase: A7K98_05965; HTH-type transcriptional regulator, transcriptional repressor of NAD biosynthesis genes: A7K98_16585.
* Nicotinamide D-ribonucleotide <=> Nicotinate D-ribonucleotide. Nicotinamide D-ribonucleotide + H2O <=> Nicotinate D-ribonucleotide + Ammonia (R02322, EC 3.5.1.42). Catalysed by nicotinamide-nucleotide amidase: A7K98_04875.
* Nicotinamide-beta-riboside <=> Nicotinamide D-ribonucleotide. ATP + Nicotinamide-beta-riboside <=> ADP + Nicotinamide D-ribonucleotide (R02324, EC 2.7.1.22). Catalysed by HTH-type transcriptional regulator, transcriptional repressor of NAD biosynthesis genes: A7K98_16585.
* 2,4-Diketo-3-deoxy-L-fuconate <=> (S)-Lactate. 2,4-Diketo-3-deoxy-L-fuconate + H2O <=> (S)-Lactate + Pyruvate (R10691, EC 3.7.1.26). Catalysed by 2,4-didehydro-3-deoxy-L-rhamnonate hydrolase: A7K98_11845.
* Deoxycytidine <=> Deoxyuridine. Deoxycytidine + H2O <=> Deoxyuridine + Ammonia (R02485, EC 3.5.4.5). Catalysed by cytidine deaminase: A7K98_13325.
* Deoxyuridine <=> dUMP. ATP + Deoxyuridine <=> ADP + dUMP (R02099, EC 2.7.1.21). Catalysed by thymidine kinase: A7K98_10350.
* Deoxyuridine <=> dUMP. dUMP + H2O <=> Deoxyuridine + Orthophosphate (R02102, EC 3.1.3.5, 3.1.3.89, 3.1.3.-). Catalysed by 5'-nucleotidase: A7K98_06085; 5'/3'-nucleotidase: A7K98_04835; 5'-deoxynucleotidase: A7K98_13690; pyrimidine 5'-nucleotidase: A7K98_16625.
* Deoxyuridine <=> Uracil. Deoxyuridine + Orthophosphate <=> Uracil + 2-Deoxy-D-ribose 1-phosphate (R02484, EC 2.4.2.3, 2.4.2.4, 2.4.2.1). Catalysed by uridine phosphorylase: A7K98_18565; thymidine phosphorylase: A7K98_03470; purine-nucleoside phosphorylase: A7K98_03480.
* (R)-Lactaldehyde <=> Methylglyoxal. (R)-Lactaldehyde + NAD+ <=> Methylglyoxal + NADH + H+ (R02527, EC 1.1.1.79). Catalysed by glyoxylate/hydroxypyruvate reductase: A7K98_09155, A7K98_09425, A7K98_09755, A7K98_14660.
* (R)-S-Lactoylglutathione <=> Methylglyoxal. (R)-S-Lactoylglutathione <=> Glutathione + Methylglyoxal (R02530, EC 4.4.1.5). Catalysed by lactoylglutathione lyase: A7K98_08720, A7K98_16605.
* Mannitol <=> D-Mannitol 1-phosphate. Protein N(pi)-phospho-L-histidine + Mannitol <=> Protein histidine + D-Mannitol 1-phosphate (R02704, EC 2.7.1.197). Catalysed by mannitol PTS system EIICBA or EIICB component: A7K98_02065.
* beta-D-Fructose 6-phosphate <=> alpha-D-Glucose 6-phosphate. alpha-D-Glucose 6-phosphate <=> beta-D-Fructose 6-phosphate (R02740, EC 5.3.1.9). Catalysed by glucose-6-phosphate isomerase: A7K98_18175.
* 2-Deoxy-D-ribose 1-phosphate <=> 2-Deoxy-D-ribose 5-phosphate (R02749, EC 5.4.2.7). Catalysed by phosphopentomutase: A7K98_03475.
* 2-Deoxy-D-ribose 5-phosphate <=> D-Glyceraldehyde 3-phosphate. 2-Deoxy-D-ribose 5-phosphate <=> D-Glyceraldehyde 3-phosphate + Acetaldehyde (R01066, EC 4.1.2.4). Catalysed by deoxyribose-phosphate aldolase: A7K98_03465.
* 2-Deoxy-D-ribose 5-phosphate <=> Deoxyribose. 2-Deoxy-D-ribose 5-phosphate + ADP <=> Deoxyribose + ATP (R02750, EC 2.7.1.15). Catalysed by ribokinase: A7K98_02285, A7K98_20230.
* 3-Oxoacyl-[acyl-carrier protein] <=> (3R)-3-Hydroxyacyl-[acyl-carrier protein]. (3R)-3-Hydroxyacyl-[acyl-carrier protein] + NADP+ <=> 3-Oxoacyl-[acyl-carrier protein] + NADPH + H+ (R02767, EC 1.1.1.100). Catalysed by 3-oxoacyl-[acyl-carrier protein] reductase: A7K98_01970, fabG.
* (3R)-3-Hydroxyacyl-[acyl-carrier protein] <=> trans-2,3-Dehydroacyl-[acyl-carrier protein]. (3R)-3-Hydroxyacyl-[acyl-carrier protein] <=> trans-2,3-Dehydroacyl-[acyl-carrier protein] + H2O (R10208, EC 4.2.1.59). Catalysed by 3-hydroxyacyl-[acyl-carrier protein] dehydratase / trans-2-decenoyl-[acyl-carrier protein] isomerase: A7K98_06980; 3-hydroxyacyl-[acyl-carrier-protein] dehydratase: A7K98_15855.
* UDP-N-acetylmuramoyl-L-alanine <=> UDP-N-acetylmuramoyl-L-alanyl-D-glutamate. ATP + UDP-N-acetylmuramoyl-L-alanine + D-Glutamate <=> ADP + Orthophosphate + UDP-N-acetylmuramoyl-L-alanyl-D-glutamate (R02783, EC 6.3.2.9). Catalysed by UDP-N-acetylmuramoylalanine--D-glutamate ligase: murD (A7K98_16205).
* UDP-N-acetylmuramoyl-L-alanyl-gamma-D-glutamyl-L-lysine <=> UDPMurNAc(oyl-L-Ala-D-gamma-Glu-L-Lys-D-Ala-D-Ala). ATP + UDP-N-acetylmuramoyl-L-alanyl-gamma-D-glutamyl-L-lysine + D-Alanyl-D-alanine <=> ADP + Orthophosphate + UDPMurNAc(oyl-L-Ala-D-gamma-Glu-L-Lys-D-Ala-D-Ala) (R04573, EC 6.3.2.10). Catalysed by UDP-N-acetylmuramoyl-tripeptide--D-alanyl-D-alanine ligase: A7K98_16215.
* UDPMurNAc(oyl-L-Ala-D-gamma-Glu-L-Lys-D-Ala-D-Ala) <=> MurAc(oyl-L-Ala-D-gamma-Glu-L-Lys-D-Ala-D-Ala)-diphospho-undecaprenol. UDPMurNAc(oyl-L-Ala-D-gamma-Glu-L-Lys-D-Ala-D-Ala) + di-trans,poly-cis-Undecaprenyl phosphate <=> UMP + MurAc(oyl-L-Ala-D-gamma-Glu-L-Lys-D-Ala-D-Ala)-diphospho-undecaprenol (R05629, EC 2.7.8.13). Catalysed by phospho-N-acetylmuramoyl-pentapeptide-transferase: A7K98_16210.
* MurAc(oyl-L-Ala-D-gamma-Glu-L-Lys-D-Ala-D-Ala)-diphospho-undecaprenol <=> Undecaprenyl-diphospho-N-acetylmuramoyl-(N-acetylglucosamine)-L-alanyl-gamma-D-glutamyl-L-lysyl-D-alanyl-D-alanine. MurAc(oyl-L-Ala-D-gamma-Glu-L-Lys-D-Ala-D-Ala)-diphospho-undecaprenol + UDP-N-acetyl-alpha-D-glucosamine <=> Undecaprenyl-diphospho-N-acetylmuramoyl-(N-acetylglucosamine)-L-alanyl-gamma-D-glutamyl-L-lysyl-D-alanyl-D-alanine + UDP (R05662, EC 2.4.1.227). Catalysed by UDP-N-acetylglucosamine--N-acetylmuramyl-(pentapeptide) pyrophosphoryl-undecaprenol N-acetylglucosamine transferase: A7K98_16195.
* XTP <=> Xanthosine 5'-phosphate. XTP + H2O <=> Xanthosine 5'-phosphate + Diphosphate (R02720, EC 3.6.1.66). Catalysed by XTP/dITP diphosphohydrolase: A7K98_03910.
* Pantetheine <=> Pantetheine 4'-phosphate. ATP + Pantetheine <=> ADP + Pantetheine 4'-phosphate (R02971, EC 2.7.1.33). Catalysed by type I pantothenate kinase: A7K98_18445.
* UDP-N-acetylmuramoyl-L-alanine <=> UDP-N-acetylmuramate. ATP + UDP-N-acetylmuramate + L-Alanine <=> ADP + Orthophosphate + UDP-N-acetylmuramoyl-L-alanine (R03193, EC 6.3.2.8). Catalysed by UDP-N-acetylmuramate--alanine ligase: A7K98_16190.
* O-Acetyl-L-homoserine <=> L-Cystathionine. O-Acetyl-L-homoserine + L-Cysteine <=> L-Cystathionine + Acetate (R03217, EC 2.5.1.48). Catalysed by cystathionine gamma-synthase: A7K98_19825.
* 4-Trimethylammoniobutanal <=> 4-Trimethylammoniobutanoate. 4-Trimethylammoniobutanal + NAD+ + H2O <=> 4-Trimethylammoniobutanoate + NADH + H+ (R03283, EC 1.2.1.3). Catalysed by aldehyde dehydrogenase (NAD+): A7K98_09540, A7K98_19360.
* 2-Carboxy-2,5-dihydro-5-oxofuran-2-acetate <=> 3-Carboxy-cis,cis-muconate (R03307, EC 5.5.1.2). Catalysed by 3-carboxy-cis,cis-muconate cycloisomerase: A7K98_10945.
* (R)-3-(4-Hydroxyphenyl)lactate <=> 3-(4-Hydroxyphenyl)pyruvate. (R)-3-(4-Hydroxyphenyl)lactate + NAD+ <=> 3-(4-Hydroxyphenyl)pyruvate + NADH + H+ (R03337, EC 1.1.1.237). Catalysed by hydroxycarboxylate dehydrogenase B: A7K98_05900.
* (R)-3-(4-Hydroxyphenyl)lactate <=> 3-(4-Hydroxyphenyl)pyruvate. (R)-3-(4-Hydroxyphenyl)lactate + NADP+ <=> 3-(4-Hydroxyphenyl)pyruvate + NADPH + H+ (R03339, EC 1.1.1.237). Catalysed by hydroxycarboxylate dehydrogenase B: A7K98_05900.
* 2-Carboxy-2,5-dihydro-5-oxofuran-2-acetate <=> 2-Oxo-2,3-dihydrofuran-5-acetate. 2-Carboxy-2,5-dihydro-5-oxofuran-2-acetate <=> 2-Oxo-2,3-dihydrofuran-5-acetate + CO2 (R03470, EC 4.1.1.44). Catalysed by 4-carboxymuconolactone decarboxylase: A7K98_01445, A7K98_09465, A7K98_10985, A7K98_11740.
* 3'-AMP <=> Adenosine. 3'-AMP + H2O <=> Adenosine + Orthophosphate (R01562, EC 3.1.3.6). Catalysed by 5'/3'-nucleotidase: A7K98_04835.
* 3'-UMP <=> Uridine. 3'-UMP + H2O <=> Uridine + Orthophosphate (R01877, EC 3.1.3.6). Catalysed by 5'/3'-nucleotidase: A7K98_04835.
* Carbamate <=> Carbamoyl phosphate. ATP + Carbamate <=> ADP + Carbamoyl phosphate (R01395, EC 2.7.2.2, 6.3.5.5). Catalysed by carbamate kinase: A7K98_01390; carbamoyl-phosphate synthase large subunit: A7K98_16385; carbamoyl-phosphate synthase small subunit: A7K98_16390.
* D-Allose 6-phosphate <=> D-Allulose 6-phosphate (R09030, EC 5.3.1.6). Catalysed by ribose 5-phosphate isomerase B: A7K98_14030.
* L-Selenocysteine <=> L-Alanine + Hydrogen selenide. L-Selenocysteine + Reduced acceptor <=> Hydrogen selenide + L-Alanine + Acceptor (R03599, EC 4.4.1.16). Catalysed by cysteine desulfurase / selenocysteine lyase: A7K98_12355.
* Linoleate <=> Phosphatidylcholine. Phosphatidylcholine + H2O <=> 1-Acyl-sn-glycero-3-phosphocholine + Linoleate (R07064, EC 3.1.1.4). Catalysed by phospholipase A1/A2: A7K98_18625.
* Glutaminyl-tRNA <=> L-Glutamine. ATP + L-Glutamine + tRNA(Gln) <=> AMP + Diphosphate + Glutaminyl-tRNA (R03652, EC 6.1.1.18). Catalysed by glutaminyl-tRNA synthetase: A7K98_06110.
* Phylloquinone <=> Phylloquinol. Phylloquinone + NADH + H+ <=> Phylloquinol + NAD+ (R03816, EC 1.6.5.2). Catalysed by NAD(P)H dehydrogenase (quinone): A7K98_13105; NAD(P)H dehydrogenase (quinone): A7K98_00800; NAD(P)H dehydrogenase (quinone): A7K98_03830.
* Glutaminyl-tRNA <=> L-Glutamyl-tRNA(Gln). Glutaminyl-tRNA + L-Glutamate + Orthophosphate + ADP <=> L-Glutamyl-tRNA(Gln) + L-Glutamine + ATP + H2O (R03905, EC 6.3.5.7). Catalysed by aspartyl-tRNA(Asn)/glutamyl-tRNA(Gln) amidotransferase subunit A: A7K98_01460, A7K98_09845.
* 3'-CMP <=> Cytidine. 3'-CMP + H2O <=> Cytidine + Orthophosphate (R02370, EC 3.1.3.6). Catalysed by 5'/3'-nucleotidase: A7K98_04835.
* 3-Hydroxyisovaleryl-CoA <=> 3-Methylcrotonyl-CoA. 3-Hydroxyisovaleryl-CoA <=> 3-Methylcrotonyl-CoA + H2O (R04137, EC 4.2.1.17). Catalysed by 3-hydroxyacyl-CoA dehydrogenase / enoyl-CoA hydratase / 3-hydroxybutyryl-CoA epimerase: A7K98_13880; 3-hydroxyacyl-CoA dehydrogenase / enoyl-CoA hydratase / 3-hydroxybutyryl-CoA epimerase / enoyl-CoA isomerase: A7K98_18500.
* Globoside <=> alpha-D-Galactosyl-(1->4)-beta-D-galactosyl-(1->4)-beta-D-glucosyl-(1<->1)-ceramide. alpha-D-Galactosyl-(1->4)-beta-D-galactosyl-(1->4)-beta-D-glucosyl-(1<->1)-ceramide + N-Acetyl-D-galactosamine <=> Globoside + H2O (R04184, EC 3.2.1.52). Catalysed by hexosaminidase: A7K98_06125.
* (2S,3S)-3-Hydroxy-2-methylbutanoyl-CoA <=> 2-Methylacetoacetyl-CoA. (2S,3S)-3-Hydroxy-2-methylbutanoyl-CoA + NAD+ <=> 2-Methylacetoacetyl-CoA + NADH + H+ (R04203, EC 1.1.1.35). Catalysed by 3-hydroxyacyl-CoA dehydrogenase / enoyl-CoA hydratase / 3-hydroxybutyryl-CoA epimerase: A7K98_13880; 3-hydroxyacyl-CoA dehydrogenase / enoyl-CoA hydratase / 3-hydroxybutyryl-CoA epimerase / enoyl-CoA isomerase: A7K98_18500.
* (2S,3S)-3-Hydroxy-2-methylbutanoyl-CoA <=> 2-Methylbut-2-enoyl-CoA. (2S,3S)-3-Hydroxy-2-methylbutanoyl-CoA <=> 2-Methylbut-2-enoyl-CoA + H2O (R04204, EC 4.2.1.17). Catalysed by 3-hydroxyacyl-CoA dehydrogenase / enoyl-CoA hydratase / 3-hydroxybutyryl-CoA epimerase: A7K98_13880; 3-hydroxyacyl-CoA dehydrogenase / enoyl-CoA hydratase / 3-hydroxybutyryl-CoA epimerase / enoyl-CoA isomerase: A7K98_18500.
* (1E)-4-Oxobut-1-ene-1,2,4-tricarboxylate <=> (1E,3E)-4-Hydroxybuta-1,3-diene-1,2,4-tricarboxylate (R07839, EC 5.3.2.8). Catalysed by 4-oxalomesaconate tautomerase: A7K98_11230.
* trans-3-Hydroxy-L-proline <=> 1-Pyrroline-2-carboxylate. trans-3-Hydroxy-L-proline <=> 1-Pyrroline-2-carboxylate + H2O (R04374, EC 4.2.1.77). Catalysed by trans-L-3-hydroxyproline dehydratase: A7K98_03625.
* 4-Carboxy-4-hydroxy-2-oxoadipate <=> (1E)-4-Oxobut-1-ene-1,2,4-tricarboxylate. 4-Carboxy-4-hydroxy-2-oxoadipate <=> (1E)-4-Oxobut-1-ene-1,2,4-tricarboxylate + H2O (R04478, EC 4.2.1.83). Catalysed by 4-oxalomesaconate hydratase: A7K98_11220.
* N-Acetyl-D-galactosaminyl-(N-acetylneuraminyl)-D-galactosyl-D-glucosylceramide <=> GM3. N-Acetyl-D-galactosaminyl-(N-acetylneuraminyl)-D-galactosyl-D-glucosylceramide + H2O <=> GM3 + N-Acetyl-D-galactosamine (R04586, EC 3.2.1.52). Catalysed by hexosaminidase: A7K98_06125.
* 5-Hydroxyindoleacetaldehyde <=> 5-Hydroxyindoleacetate. 5-Hydroxyindoleacetaldehyde + NAD+ + H2O <=> 5-Hydroxyindoleacetate + H+ + NADH (R04903, EC 1.2.1.3). Catalysed by aldehyde dehydrogenase (NAD+): A7K98_09540, A7K98_19360.
* L-Selenocysteine <=> L-Selenocystathionine. O-Phosphorylhomoserine + L-Selenocysteine <=> L-Selenocystathionine + Orthophosphate (R04944, EC 2.5.1.48). Catalysed by cystathionine gamma-synthase: A7K98_19825.
* L-Selenocystathionine <=> Selenohomocysteine. L-Selenocystathionine + H2O <=> Selenohomocysteine + Ammonia + Pyruvate (R04941, EC 4.4.1.13). Catalysed by cysteine-S-conjugate beta-lyase: A7K98_03370.
* Selenohomocysteine <=> L-Selenomethionine. Selenohomocysteine + 5-Methyltetrahydropteroyltri-L-glutamate <=> L-Selenomethionine + Tetrahydropteroyltri-L-glutamate (R09365, EC 2.1.1.14). Catalysed by 5-methyltetrahydropteroyltriglutamate--homocysteine methyltransferase: A7K98_14745, A7K98_18585.
* L-Selenomethionine <=> Methaneselenol. L-Selenomethionine + H2O <=> Methaneselenol + Ammonia + 2-Oxobutanoate (R04770, EC 4.4.1.11). Catalysed by methionine-gamma-lyase: A7K98_04990.
* L-Selenomethionine <=> Selenomethionyl-tRNA(Met). ATP + L-Selenomethionine + tRNA(Met) <=> AMP + Diphosphate + Selenomethionyl-tRNA(Met) (R04773, EC 6.1.1.10). Catalysed by methionyl-tRNA synthetase: metG (A7K98_13320).
* L-Selenocysteine <=> L-Selenocystathionine. O-Succinyl-L-homoserine + L-Selenocysteine <=> L-Selenocystathionine + Succinate (R04946, EC 2.5.1.48). Catalysed by cystathionine gamma-synthase: A7K98_19825.
* GA2 <=> Lactosylceramide. GA2 + H2O <=> Lactosylceramide + N-Acetyl-D-galactosamine (R03492, EC 3.2.1.52). Catalysed by hexosaminidase: A7K98_06125.
* Guanosine 3'-phosphate <=> Guanosine. Guanosine 3'-phosphate + H2O <=> Guanosine + Orthophosphate (R02148, EC 3.1.3.6). Catalysed by 5'/3'-nucleotidase: A7K98_04835.
* trans-3-Chloroacrylic acid <=> trans-3-Chloroallyl aldehyde. trans-3-Chloroallyl aldehyde + H2O <=> trans-3-Chloroacrylic acid + 2 H+ (R05237, EC 1.2.1.3). Catalysed by aldehyde dehydrogenase (NAD+): A7K98_09540, A7K98_19360.
* trans-3-Chloroallyl aldehyde <=> trans-3-Chloro-2-propene-1-ol. trans-3-Chloro-2-propene-1-ol + NAD+ <=> trans-3-Chloroallyl aldehyde + NADH + H+ (R05233, EC 1.1.1.1). Catalysed by S-(hydroxymethyl)glutathione dehydrogenase / alcohol dehydrogenase: A7K98_17570; acetaldehyde dehydrogenase / alcohol dehydrogenase: A7K98_10335; alcohol dehydrogenase, propanol-preferring: A7K98_05000.
* cis-3-Chloroacrylic acid <=> cis-3-Chloroallyl aldehyde. cis-3-Chloroallyl aldehyde + H2O <=> cis-3-Chloroacrylic acid + 2 H+ (R05238, EC 1.2.1.3). Catalysed by aldehyde dehydrogenase (NAD+): A7K98_09540, A7K98_19360.
* cis-3-Chloroallyl aldehyde <=> cis-3-Chloro-2-propene-1-ol. cis-3-Chloro-2-propene-1-ol + NAD+ <=> cis-3-Chloroallyl aldehyde + NADH + H+ (R05234, EC 1.1.1.1). Catalysed by S-(hydroxymethyl)glutathione dehydrogenase / alcohol dehydrogenase: A7K98_17570; acetaldehyde dehydrogenase / alcohol dehydrogenase: A7K98_10335; alcohol dehydrogenase, propanol-preferring: A7K98_05000.
* Chloroacetic acid <=> Chloroacetaldehyde. Chloroacetaldehyde + NAD+ + H2O <=> Chloroacetic acid + NADH + H+ (R05286, EC 1.2.1.3). Catalysed by aldehyde dehydrogenase (NAD+): A7K98_09540, A7K98_19360.
* Chloroacetic acid <=> Glycolate. Chloroacetic acid + H2O <=> Glycolate + Hydrochloric acid (R05287, EC 3.8.1.3). Catalysed by haloacetate dehalogenase: A7K98_05705.
* cis-2-Chloro-4-carboxymethylenebut-2-en-1,4-olide <=> 2-Chloromaleylacetate. cis-2-Chloro-4-carboxymethylenebut-2-en-1,4-olide + H2O <=> 2-Chloromaleylacetate (R05511, EC 3.1.1.45). Catalysed by carboxymethylenebutenolidase: A7K98_18570.
* Biuret <=> Urea-1-carboxylate. Biuret + H2O <=> Urea-1-carboxylate + Ammonia (R05563, EC 3.5.1.84). Catalysed by biuret amidohydrolase: A7K98_09835.
* D-Arabitol <=> D-Xylulose. D-Arabitol + NAD+ <=> D-Xylulose + NADH + H+ (R05604, EC 1.1.1.11). Catalysed by D-arabinitol 4-dehydrogenase: A7K98_19195.
* Reduced riboflavin <=> Riboflavin. Reduced riboflavin + NADP+ <=> Riboflavin + NADPH + H+ (R05707, EC 1.5.1.41). Catalysed by NAD(P)H-flavin reductase: A7K98_18510.
* L-Allothreonine <=> Glycine. L-Allothreonine <=> Glycine + Acetaldehyde (R06171, EC 4.1.2.48). Catalysed by threonine aldolase: A7K98_00785, A7K98_06690.
* (R,R)-Tartaric acid <=> 2-Hydroxy-3-oxosuccinate. (R,R)-Tartaric acid + NAD+ <=> 2-Hydroxy-3-oxosuccinate + NADH + H+ (R06180, EC 1.1.1.93). Catalysed by tartrate dehydrogenase/decarboxylase / D-malate dehydrogenase: A7K98_11255.
* 1-(1-Alkenyl)-sn-glycero-3-phosphoethanolamine <=> O-1-Alk-1-enyl-2-acyl-sn-glycero-3-phosphoethanolamine. O-1-Alk-1-enyl-2-acyl-sn-glycero-3-phosphoethanolamine + H2O <=> 1-(1-Alkenyl)-sn-glycero-3-phosphoethanolamine + Carboxylate (R07379, EC 3.1.1.4). Catalysed by phospholipase A1/A2: A7K98_18625.
* 4-Fluoromuconolactone <=> 2-Maleylacetate. 4-Fluoromuconolactone + H2O <=> 2-Maleylacetate + Hydrofluoric acid (R08121, EC 3.1.1.45). Catalysed by carboxymethylenebutenolidase: A7K98_18570.
* Ethanol <=> Acetaldehyde. Ethanol + Ubiquinone <=> Acetaldehyde + Ubiquinol (R09479, EC 1.1.5.5). Catalysed by alcohol dehydrogenase (quinone), cytochrome c subunit: A7K98_08205, A7K98_12295, A7K98_17760.
* Reduced riboflavin <=> Riboflavin. Reduced riboflavin + NAD+ <=> Riboflavin + NADH + H+ (R09750, EC 1.5.1.41). Catalysed by NAD(P)H-flavin reductase: A7K98_18510.
* Linamarin <=> Acetone cyanohydrin. Linamarin + H2O <=> Acetone cyanohydrin + beta-D-Glucose (R10040, EC 3.2.1.21). Catalysed by beta-glucosidase: A7K98_06510.
* Biotin sulfoxide <=> Biotin. Biotin sulfoxide + NADPH + H+ <=> Biotin + NADP+ + H2O (R10127, EC 1.-.-.-). Catalysed by biotin/methionine sulfoxide reductase: A7K98_16745, A7K98_17495, A7K98_19270.
* L-Allothreonine <=> L-2-Amino-3-oxobutanoic acid. L-Allothreonine + NADP+ <=> L-2-Amino-3-oxobutanoic acid + NADPH + H+ (R10851, EC 1.1.1.381). Catalysed by 3-hydroxy acid dehydrogenase / malonic semialdehyde reductase: A7K98_08200, A7K98_09915.
* (S)-2-Aminobutanoate <=> 2-Oxobutanoate. (S)-2-Aminobutanoate + 2-Oxoglutarate <=> 2-Oxobutanoate + L-Glutamate (R10991, EC 2.6.1.42). Catalysed by branched-chain amino acid aminotransferase: A7K98_17190, A7K98_19690.
* (S)-2-Aminobutanoate <=> gamma-L-Glutamyl-L-2-aminobutyrate. ATP + L-Glutamate + (S)-2-Aminobutanoate <=> ADP + Orthophosphate + gamma-L-Glutamyl-L-2-aminobutyrate (R10993, EC 6.3.2.2). Catalysed by glutamate---cysteine ligase: A7K98_04940.
* gamma-L-Glutamyl-L-2-aminobutyrate <=> Ophthalmate. ATP + gamma-L-Glutamyl-L-2-aminobutyrate + Glycine <=> ADP + Orthophosphate + Ophthalmate (R10994, EC 6.3.2.3). Catalysed by glutathione synthase: A7K98_03945.
* Oxamate <=> Oxalate. Oxamate + H2O <=> Oxalate + Ammonia (R11617, EC 3.5.1.126). Catalysed by oxamate amidohydrolase: A7K98_15610.
* H. pylori KDO2-lipid IVA <=> Stearoyl-KDO2-lipid IVA. Octadecanoyl-[acyl-carrier protein] + H. pylori KDO2-lipid IVA <=> Stearoyl-KDO2-lipid IVA + Acyl-carrier protein (R12193, EC 2.3.1.-). Catalysed by Kdo2-lipid IVA lauroyltransferase/acyltransferase: A7K98_07395.
* Acyl-[acyl-carrier protein] <=> Acyl phosphate. Acyl-[acyl-carrier protein] + Orthophosphate <=> Acyl phosphate + Acyl-carrier protein (R12240, EC 2.3.1.274). Catalysed by phosphate acyltransferase: A7K98_07545.
* Daidzin <=> Daidzein. Daidzin + H2O <=> Daidzein + beta-D-Glucose (R13051, EC 3.2.1.21). Catalysed by beta-glucosidase: A7K98_06510.
* Acyl-[acyl-carrier protein] + Malonyl-[acyl-carrier protein] <=> 3-Oxoacyl-[acyl-carrier protein] + CO2 + Acyl-carrier protein (R02768, EC 2.3.1.179, 2.3.1.41). Catalysed by 3-oxoacyl-[acyl-carrier-protein] synthase I: A7K98_13830; 3-oxoacyl-[acyl-carrier-protein] synthase II: A7K98_07570.

## Other genes on the map
* A7K98_20295: F0F1 ATP synthase subunit A [K02108]
* A7K98_20305: F0F1 ATP synthase subunit B [K02109]
* A7K98_20300: ATP F0F1 synthase subunit C [K02110]
* A7K98_20315: F0F1 ATP synthase subunit alpha [K02111; EC 7.1.2.2, 7.2.2.1]
* A7K98_20325: F0F1 ATP synthase subunit beta [K02112; EC 7.1.2.2, 7.2.2.1]
* A7K98_20310: ATP synthase F1 subunit delta [K02113]
* atpC (A7K98_20330): F0F1 ATP synthase subunit epsilon [K02114]
* A7K98_20320: F0F1 ATP synthase subunit gamma [K02115]
* A7K98_05305: cytochrome o ubiquinol oxidase subunit III [K02299]
* A7K98_05300: cytochrome o ubiquinol oxidase subunit IV [K02300]
* A7K98_06100: glucosamine-6-phosphate deaminase [K02564; EC 3.5.99.6]
* A7K98_20030: lipopolysaccharide heptosyltransferase 1 [K02841; EC 2.4.99.23]
* A7K98_20025: ADP-heptose--LPS heptosyltransferase [K02843; EC 2.4.99.24]
* A7K98_20065: glycosyl transferase family 1 [K02844; EC 2.4.1.-]
* A7K98_20040: hypothetical protein [K02847; EC 2.4.99.26]
* A7K98_14215: glycosyl transferase [K02849; EC 2.4.99.25]
* A7K98_20060: putative lipopolysaccharide heptosyltransferase III [K02849; EC 2.4.99.25]
* A7K98_11850: hypothetical protein [K02850; EC 2.7.1.-]
* A7K98_04410: peptidoglycan synthase [K03587; EC 3.4.16.4]
* A7K98_16225: peptidoglycan glycosyltransferase FtsI [K03587; EC 3.4.16.4]
* A7K98_01025: monofunctional biosynthetic peptidoglycan transglycosylase [K03814; EC 2.4.99.28]
* A7K98_07625: NADH dehydrogenase [K03885; EC 1.6.5.9]
* A7K98_15965: penicillin-binding protein 1B [K05365; EC 2.4.99.28, 3.4.16.4]
* A7K98_00345: carboxypeptidase/penicillin-binding protein 1A [K05366; EC 2.4.99.28, 3.4.16.4]
* A7K98_05950: penicillin-binding protein 2 [K05515; EC 3.4.16.4]
* A7K98_12200: penicillin-binding protein 2 [K05515; EC 3.4.16.4]
* A7K98_05935: D-alanyl-D-alanine carboxypeptidase [K07258; EC 3.4.16.4]
* A7K98_06605: D-alanyl-D-alanine carboxypeptidase [K07258; EC 3.4.16.4]
* A7K98_12685: D-alanyl-D-alanine carboxypeptidase [K07258; EC 3.4.16.4]
* A7K98_01215: serine-type D-Ala-D-Ala carboxypeptidase [K07259; EC 3.4.16.4, 3.4.21.-]
* A7K98_19035: sugar isomerase [K18479; EC 5.3.1.31]
* A7K98_01325: hypothetical protein [K24843]

## Modules complete in this genome
* Valine/isoleucine biosynthesis, pyruvate => valine / 2-oxobutanoate => isoleucine (M00019)
* Serine biosynthesis, glycerate-3P => serine (M00020)
* Cysteine biosynthesis, serine => cysteine (M00021)
* Shikimate pathway, phosphoenolpyruvate + erythrose-4P => chorismate (M00022)
* Tryptophan biosynthesis, chorismate => tryptophan (M00023)
* Phenylalanine biosynthesis, chorismate => phenylpyruvate => phenylalanine (M00024)
* Tyrosine biosynthesis, chorismate => HPP => tyrosine (M00025)
* Riboflavin biosynthesis, plants and bacteria, GTP => riboflavin/FMN/FAD (M00125)
* Tetrahydrofolate biosynthesis, GTP => THF (M00126)
* C10-C20 isoprenoid biosynthesis, bacteria (M00364)
* Histidine biosynthesis, PRPP => histidine (M00026)
* Ornithine biosynthesis, glutamate => ornithine (M00028)
* Thiamine biosynthesis, prokaryotes, AIR (+ DXP/tyrosine) => TMP/TPP (M00127)
* De novo purine biosynthesis, PRPP + glutamine => IMP (M00048)
* Adenine ribonucleotide biosynthesis, IMP => ADP,ATP (M00049)
* Guanine ribonucleotide biosynthesis, IMP => GDP,GTP (M00050)
* De novo pyrimidine biosynthesis, glutamine (+ PRPP) => UMP (M00051)
* Pyrimidine ribonucleotide biosynthesis, UMP => UDP/UTP,CDP/CTP (M00052)
* Deoxyribonucleotide biosynthesis, ADP/GDP/CDP/UDP => dATP/dGTP/dCTP/dUTP (M00053)
* Methionine salvage pathway (M00034)
* beta-Oxidation, acyl-CoA synthesis (M00086)
* Polyamine biosynthesis, arginine => agmatine => putrescine => spermidine (M00133)
* KDO2-lipid A biosynthesis, Raetz pathway, LpxL-LpxM type (M00060)
* CMP-KDO biosynthesis, ribulose-5P => CMP-KDO (M00063)
* ADP-LDmanHep biosynthesis, sedoheptulose-7P => ADP-LDmanHep (M00064)
* Histidine degradation, histidine => N-formiminoglutamate => glutamate (M00045)
* NADH:quinone oxidoreductase, prokaryotes (M00144)
* Succinate dehydrogenase, prokaryotes (M00149)
* Citrate cycle, first carbon oxidation, oxaloacetate => 2-oxoglutarate (M00010)
* Citrate cycle, second carbon oxidation, 2-oxoglutarate => oxaloacetate (M00011)
* Glycolysis, core module involving three-carbon compounds (M00002)
* Gluconeogenesis, oxaloacetate => fructose-6P (M00003)
* Pentose phosphate pathway (Pentose phosphate cycle) (M00004)
* PRPP biosynthesis, ribose-5P => PRPP (M00005)
* Pentose phosphate pathway, oxidative phase, glucose-6P => ribulose-5P (M00006)
* Glycolysis (Embden-Meyerhof pathway), glucose => pyruvate (M00001)
* Ubiquinone biosynthesis, prokaryotes, chorismate (+ polyprenyl-PP) => ubiquinol (M00117)
* Glutathione biosynthesis, glutamate => glutathione (M00118)
* Pantothenate biosynthesis, valine/L-aspartate => pantothenate (M00119)
* Pentose phosphate pathway, non-oxidative phase, fructose-6P => ribose-5P (M00007)
* Citrate cycle (TCA cycle, Krebs cycle) (M00009)
* Proline biosynthesis, glutamate => proline (M00015)
* Lysine biosynthesis, succinyl-DAP pathway, aspartate => lysine (M00016)
* Methionine biosynthesis, aspartate => homoserine => methionine (M00017)
* Threonine biosynthesis, aspartate => homoserine => threonine (M00018)
* Coenzyme A biosynthesis, pantothenate => CoA (M00120)
* Heme biosynthesis, plants and bacteria, glutamate => heme (M00121)
* Biotin biosynthesis, pimeloyl-ACP/CoA => biotin (M00123)
* Pyridoxal phosphate biosynthesis, erythrose-4P => pyridoxal-P (M00124)
* C5 isoprenoid biosynthesis, non-mevalonate pathway (M00096)
* Assimilatory sulfate reduction, sulfate => H2S (M00176)
* UDP-Glc biosynthesis, Glc => UDP-Glc (M00549)
* Ascorbate degradation, ascorbate => D-xylulose-5P (M00550)
* Galactonate degradation, De Ley-Doudoroff pathway, galactonate => glycerate-3P (M00552)
* Betaine biosynthesis, choline => betaine (M00555)
* Glycine cleavage system (M00621)
* Galactose degradation, Leloir pathway, galactose => alpha-D-glucose-1P (M00632)
* Und-P-alpha-L-Ara4N biosynthesis, UDP-Glc => UDP-L-Ara4FN => Und-P-alpha-L-Ara4N (M00761)
* Cytochrome o ubiquinol oxidase (M00417)
* UDP-Gal biosynthesis, Gal => UDP-Gal (M00554)
* Dissimilatory nitrate reduction, nitrate => ammonia (M00530)
* Nicotinate degradation, nicotinate => fumarate (M00622)
* Isoleucine biosynthesis, threonine => 2-oxobutanoate => isoleucine (M00570)
* Pimeloyl-ACP biosynthesis, BioC-BioH pathway, malonyl-ACP => pimeloyl-ACP (M00572)
* F-type ATPase, prokaryotes and chloroplasts (M00157)
* Phosphate acetyltransferase-acetate kinase pathway, acetyl-CoA => acetate (M00579)
* Leucine biosynthesis, 2-oxoisovalerate => 2-oxoisocaproate (M00432)
* Fatty acid biosynthesis, initiation (M00082)
* Fatty acid biosynthesis, elongation (M00083)
* Pyruvate oxidation, pyruvate => acetyl-CoA (M00307)
* beta-Oxidation (M00087)
* Phosphatidylethanolamine (PE) biosynthesis, PA => PS => PE (M00093)
* Arginine biosynthesis, ornithine => arginine (M00844)
* Siroheme biosynthesis, glutamyl-tRNA => siroheme (M00846)
* Glycogen degradation, glycogen => glucose-6P (M00855)
* dTDP-L-Rha biosynthesis, Glc-1P => dTDP-L-Rha (M00793)
* Glycogen biosynthesis, glucose-1P => glycogen/starch (M00854)
* Arginine succinyltransferase pathway, arginine => glutamate (M00879)
* Lipoic acid biosynthesis, plants and bacteria, octanoyl-ACP => dihydrolipoyl-E2/H (M00881)
* Molybdenum cofactor biosynthesis, GTP => molybdenum cofactor (M00880)
* Pyrimidine deoxyribonucleotide biosynthesis, UDP => dTTP (M00938)
* Pyrimidine degradation, uracil => 3-hydroxypropanoate (M00939)
* Hydroxyproline degradation, trans-4-hydroxy-L-proline => 2-oxoglutarate (M00948)
* Proline degradation, proline => glutamate (M00970)
* UDP-GlcNAc biosynthesis, prokaryotes, Fru-6P => UDP-GlcNAc (M00909)
* Thiamine salvage pathway, HMP/HET => TMP (M00899)
* Ubiquinone biosynthesis, O2-independent, prokaryotes, chorismate (+ polyprenyl-PP) => ubiquinol (M00989)
* UDP-MurNAc biosynthesis, Fru-6P => UDP-MurNAc (M00995)
* PreQ1 biosynthesis, GTP => 7-Aminomethyl-7-deazaguanine (M00988)
* UDP-GlcA/GalA biosynthesis, UDP-Glc => UDP-GlcA => UDP-GalA (M00999)
* UDP-ManNAcA biosynthesis, UDP-GlcNAc => UDP-ManNAcA (M01014)
* dTDP-D-Fuc4NAc biosynthesis, Glc-1P => dTDP-D-Fuc4NAc (M01025)
* GDP-Man biosynthesis, Fru-6P => GDP-Man (M01000)

## Related pathways
* Glycolysis / Gluconeogenesis; Citrate cycle (TCA cycle); Pentose phosphate pathway; Pentose and glucuronate interconversions; Fructose and mannose metabolism; Galactose metabolism; Ascorbate and aldarate metabolism; Fatty acid biosynthesis; Fatty acid degradation; Ubiquinone and other terpenoid-quinone biosynthesis; Oxidative phosphorylation; Arginine biosynthesis; Purine metabolism; Pyrimidine metabolism; Alanine, aspartate and glutamate metabolism; Glycine, serine and threonine metabolism; Monobactam biosynthesis; Cysteine and methionine metabolism; Valine, leucine and isoleucine degradation; Valine, leucine and isoleucine biosynthesis; Lysine biosynthesis; Lysine degradation; Arginine and proline metabolism; Carbapenem biosynthesis; Histidine metabolism; Tyrosine metabolism; Phenylalanine metabolism; Chlorocyclohexane and chlorobenzene degradation; Benzoate degradation; Fluorobenzoate degradation; Tryptophan metabolism; Phenylalanine, tyrosine and tryptophan biosynthesis; Novobiocin biosynthesis; beta-Alanine metabolism; Taurine and hypotaurine metabolism; Selenocompound metabolism; Cyanoamino acid metabolism; D-Amino acid metabolism; Glutathione metabolism; Starch and sucrose metabolism; Other glycan degradation; Amino sugar and nucleotide sugar metabolism; Streptomycin biosynthesis; Polyketide sugar unit biosynthesis; Acarbose and validamycin biosynthesis; Lipopolysaccharide biosynthesis; O-Antigen nucleotide sugar biosynthesis; O-Antigen repeat unit biosynthesis; Exopolysaccharide biosynthesis; Peptidoglycan biosynthesis; Teichoic acid biosynthesis; Glycerolipid metabolism; Inositol phosphate metabolism; Glycerophospholipid metabolism; Ether lipid metabolism; alpha-Linolenic acid metabolism; Sphingolipid metabolism; Pyruvate metabolism; Toluene degradation; Chloroalkane and chloroalkene degradation; Naphthalene degradation; Aminobenzoate degradation; Glyoxylate and dicarboxylate metabolism; Nitrotoluene degradation; Propanoate metabolism; Styrene degradation; Butanoate metabolism; C5-Branched dibasic acid metabolism; One carbon pool by folate; Methane metabolism; Carbon fixation by Calvin cycle; Other carbon fixation pathways; Thiamine metabolism; Riboflavin metabolism; Vitamin B6 metabolism; Nicotinate and nicotinamide metabolism; Pantothenate and CoA biosynthesis; Biotin metabolism; Lipoic acid metabolism; Folate biosynthesis; Atrazine degradation; Porphyrin metabolism; Terpenoid backbone biosynthesis; Pinene, camphor and geraniol degradation; Nitrogen metabolism; Sulfur metabolism; Caprolactam degradation; Degradation of flavonoids; Biosynthesis of various plant secondary metabolites; Biosynthesis of unsaturated fatty acids; Biosynthesis of siderophore group nonribosomal peptides
